Methionine and cysteine metabolism in Pseudomonas aeruginosa 213BR
Subsystem of AGORA2 Pseudomonas aeruginosa 213BR, a genome-scale metabolic model of Pseudomonas aeruginosa 213BR, version 2.01. It holds 31 reactions and 52 genes.
Reactions are grouped by the subsystem they have in other AGORA2 strains.

- H2O + N-Formyl-L-methionylaminoacyl-tRNA <-> Formate + H+ + L-Methionylaminoacyl-tRNA in the cytoplasm. N-Formyl-L-methionylaminoacyl-tRNA amidohydrolase, encoded by IAK_RS0120590.
- 2-Hydroxy-3-keto-5-methylthiopentenyl-1-phosphate -> 2,3-diketo-5-methylthio-1-phosphopentane in the cytoplasm. 2-Hydroxy-3-keto-5-methylthiopentenyl-1-phosphate isomerase (EC 5.3.2.5), encoded by IAK_RS0108985.
- 2,3-diketo-5-methylthio-1-phosphopentane + H2O -> 1,2-Dihydroxy-5-(Methylthio)Pent-1-En-3-One + H+ + phosphate in the cytoplasm. Acireductone Synthase (Homo Sapiens), encoded by IAK_RS0108985.
- 1,2-Dihydroxy-5-(Methylthio)Pent-1-En-3-One + O2 -> 2-keto-4-methylthiobutyrate + Formate + H+ in the cytoplasm. Acireductone Dixoygenase 1 (Homo Sapiens), encoded by IAK_RS0108980.
- 2-keto-4-methylthiobutyrate + L-glutamate -> 2-Oxoglutarate + L-methionine in the cytoplasm. 2-keto-4-methylthiobutyrate transamination (EC 2.6.1.5, 2.6.1.57), encoded by IAK_RS0121610.
- ATP + H2O + L-methionine -> S-Adenosyl-L-methionine + phosphate + Diphosphate in the cytoplasm. Methionine Adenosyltransferase (EC 2.5.1.6), encoded by IAK_RS0102785.
- 5 Methyltetrahydropteroyltri L glutamate + S-Adenosyl-L-homocysteine + H+ <-> S-Adenosyl-L-methionine + Tetrahydropteroyltri L glutamate in the cytoplasm. Methyltransferase (EC 2.1.1.-), encoded by IAK_RS0110310 or WP_003119172.1.
- S-Adenosyl-L-methionine + (S)-Coclaurine <-> S-Adenosyl-L-homocysteine + H+ + (S)-N-Methylcoclaurine in the cytoplasm. S-adenosyl-L-methionine:(S)-coclaurine-N-methyltransferase, encoded by WP_023081319.1 or IAK_RS0114030.
- S-Adenosyl-L-homocysteine + H2O <-> Adenosine + L-homocysteine in the cytoplasm. Adenosylhomocysteinase (EC 3.3.1.1), encoded by IAK_RS0102215 or WP_003099900.1 or IAK_RS0121860 or IAK_RS0108945.
- O-Acetyl-L-homoserine + Reduced thioredoxin + thiosulfate(2-) <-> Acetate + H+ + L-homocysteine + Sulfite + Oxidized thioredoxin in the cytoplasm. O-Acetyl-L-homoserine acetate-lyase (EC 2.5.1.49), encoded by IAK_RS0108385 or IAK_RS0128565 or IAK_RS0108375 or IAK_RS0118125.
- O-Acetyl-L-serine + Reduced thioredoxin + thiosulfate(2-) <-> Acetate + L-cysteine + H+ + Sulfite + Oxidized thioredoxin in the cytoplasm. cysteine synthase (Thiosulfate) (EC 2.5.1.47), encoded by IAK_RS0105755 or IAK_RS0115595.
- L-cysteine + H2O -> Hydrogen sulfide + Ammonium + Pyruvate in the cytoplasm. Cysteine Desulfhydrase (EC 4.4.1.1), encoded by WP_003110017.1 or IAK_RS0102055.
- O-Acetyl-L-homoserine + Hydrogen sulfide -> Acetate + H+ + L-homocysteine in the cytoplasm. O-acetylhomoserine (thiol)-lyase (EC 2.5.1.49), encoded by 1051004.3.1673.peg or 1051004.3.1675.peg or 1051004.3.2050.peg or 1051004.3.5701.peg.
- L-homocysteine + L-serine -> L-cystathionine + H2O in the cytoplasm. Cystathionine Beta-Synthase (EC 4.2.1.22), encoded by 1051004.3.1012_7.peg or 1051004.3.3128_5.peg or 1051004.3.419_8.peg.
- L-cystathionine + H2O -> 2-Oxobutanoate + L-cysteine + Ammonium in the cytoplasm. Cystathionine G-Lyase (EC 4.4.1.1), encoded by IAK_RS0102055 or WP_003110017.1.
- L-cysteine + O-Succinyl-L-homoserine <-> L-cystathionine + H+ + Succinate in the cytoplasm. O-succinylhomoserine lyase reversible (EC 4.2.99.9), encoded by WP_031633305.1.
- 5-Methyltetrahydrofolate + L-homocysteine -> H+ + L-methionine + 5,6,7,8-Tetrahydrofolate in the cytoplasm. Methionine Synthase (EC 2.1.1.13), encoded by 1051004.3.1964.peg.
- L-Methionine Sulfoxide + Reduced thioredoxin <-> H2O + L-methionine + Oxidized thioredoxin in the cytoplasm. L-methionine-S-oxide reductase, reversible (EC 1.8.4.13, 1.8.4.14), encoded by IAK_RS0128530.
- 5 Methyltetrahydropteroyltri L glutamate + L-homocysteine -> L-methionine + Tetrahydropteroyltri L glutamate in the cytoplasm. 5 methyltetrahydropteroyltriglutamate homocysteine S methyltransferase (EC 2.1.1.14), encoded by 1051004.3.2061_18.peg.
- O-Acetyl-L-serine + Hydrogen sulfide -> Acetate + L-cysteine + H+ in the cytoplasm. cysteine synthase (EC 2.5.1.47), encoded by 1051004.3.1012_7.peg or 1051004.3.3128_5.peg or 1051004.3.419_8.peg.
- Hydrogen sulfide + O-Succinyl-L-homoserine -> H+ + L-homocysteine + Succinate in the cytoplasm. O-succinylhomoserine lyase (H2S), irreversible (EC 4.2.99.9), encoded by WP_003113933.1 or IAK_RS0118125 or IAK_RS0128565.
- 3-Sulfolactate <-> H+ + Pyruvate + Sulfite in the cytoplasm. 3-sulfolactate bisulfite-lyase, encoded by IAK_RS0128985 or IAK_RS0114740 or WP_003101793.1 or WP_031633259.1 or IAK_RS0103675 or WP_003098430.1 or IAK_RS0120215 or WP_003110007.1.
- 3-mercaptopyruvate + Sulfite -> Pyruvate + thiosulfate(2-) in the cytoplasm. 3-Mercaptopyruvate:Cyanide Sulfurtransferase (EC 2.8.1.2), encoded by IAK_RS0102545 or WP_003103330.1.
- 3 S-Adenosyl-L-methionine <-> 3 5-Methylthioadenosine + 4 H+ + Nicotianamine in the cytoplasm. S-adenosyl-L-methionine:S-adenosyl-L-methionine 3-amino-3-carboxypropyltransferase, encoded by IAK_RS0105755 or IAK_RS0115595.
- L-homoserine + Succinyl-CoA -> CoA + O-Succinyl-L-homoserine in the cytoplasm. homoserine O-succinyltransferase (EC 2.3.1.46), encoded by 1051004.3.409.peg.
- H2O + O-Succinyl-L-homoserine -> 2-Oxobutanoate + H+ + Ammonium + Succinate in the cytoplasm. O-succinylhomoserine lyase (elimination), encoded by WP_031633305.1.
- 3-Mercaptolactate + NAD+ <-> H+ + 3-mercaptopyruvate + NADH in the cytoplasm. 3-Mercaptolactate:NAD+ Oxidoreductase (EC 1.1.1.27), encoded by IAK_RS0127250 or IAK_RS0112825.
- hydrogen cyanide + 3-mercaptopyruvate -> H+ + Pyruvate + thiocyanate in the cytoplasm. 3-Mercaptopyruvate Sulfurtransferase (EC 2.8.1.2), encoded by IAK_RS0102545 or WP_003103330.1.
- Phosphoadenosine phosphosulfate + Reduced thioredoxin -> 2 H+ + adenosine 3,5-bismonophosphate(4-) + Sulfite + Oxidized thioredoxin in the cytoplasm. RE3009C, encoded by IAK_RS0109355 and IAK_RS0109355.
- Acetyl-CoA + L-serine -> O-Acetyl-L-serine + CoA in the cytoplasm. Serine acetyltransferase (EC 2.3.1.30), encoded by 1051004.3.4331_1.peg.
- L-serine -> Ammonium + Pyruvate in the cytoplasm. L-Serine Ammonia-Lyase Ec:4.3.1.17, encoded by WP_003111339.1 or WP_012614114.1 or ((IAK_RS0113130 or IAK_RS0130435) and (IAK_RS0130435 or IAK_RS0113130)).

Genes: IAK_RS0110310, WP_003119172.1, IAK_RS0102215, WP_003099900.1, IAK_RS0121860, IAK_RS0108945, 1051004.3.1673.peg, 1051004.3.1675.peg, 1051004.3.2050.peg, 1051004.3.5701.peg, IAK_RS0108385, IAK_RS0128565, IAK_RS0108375, IAK_RS0118125, WP_023081319.1, IAK_RS0114030, IAK_RS0105755, IAK_RS0115595, WP_003110017.1, IAK_RS0102055, 1051004.3.1012_7.peg, 1051004.3.3128_5.peg, 1051004.3.419_8.peg, IAK_RS0108980, IAK_RS0108985, IAK_RS0120590, IAK_RS0102545, WP_003103330.1, 1051004.3.409.peg, IAK_RS0127250, IAK_RS0112825, IAK_RS0102785, 1051004.3.1964.peg, IAK_RS0128530, 1051004.3.2061_18.peg, IAK_RS0109355, 1051004.3.4331_1.peg, WP_031633305.1, WP_003113933.1, IAK_RS0128985, IAK_RS0114740, WP_003101793.1, WP_031633259.1, IAK_RS0103675, WP_003098430.1, IAK_RS0120215, WP_003110007.1, IAK_RS0121610, WP_003111339.1, WP_012614114.1, IAK_RS0113130, IAK_RS0130435